# Cardiolipin Biosynthesis CL(a-13:0/22:0/23:0/a-25:0) (SMP0339695)

Organism: Mus musculus
Category: Metabolite Pathway / Metabolic

## Summary
Cardiolipin (CL) is an important component of the inner mitochondrial membrane where it constitutes about 20% of the total lipid composition. It is essential for the optimal function of numerous enzymes that are involved in mitochondrial energy metabolism (Wikipedia). Cardiolipin biosynthesis occurs mainly in the mitochondria, but there also exists an alternative synthesis route for CDP-diacylglycerol that takes place in the endoplasmic reticulum. This second route may supplement this pathway. All membrane-localized enzymes are coloured dark green in the image. First, dihydroxyacetone phosphate (or glycerone phosphate) from glycolysis is used by the cytosolic enzyme glycerol-3-phosphate dehydrogenase [NAD(+)] to synthesize sn-glycerol 3-phosphate. Second, the mitochondrial outer membrane enzyme glycerol-3-phosphate acyltransferase esterifies an acyl-group to the sn-1 position of sn-glycerol 3-phosphate to form 1-acyl-sn-glycerol 3-phosphate (lysophosphatidic acid or LPA). Third, the enzyme 1-acyl-sn-glycerol-3-phosphate acyltransferase converts LPA into phosphatidic acid (PA or 1,2-diacyl-sn-glycerol 3-phosphate) by esterifying an acyl-group to the sn-2 position of the glycerol backbone. PA is then transferred to the inner mitochondrial membrane to continue cardiolipin synthesis. Fourth, magnesium-dependent phosphatidate cytidylyltransferase catalyzes the conversion of PA into CDP-diacylglycerol. Fifth, CDP-diacylglycerol--glycerol-3-phosphate 3-phosphatidyltransferase synthesizes phosphatidylglycerophosphate (PGP). Sixth, phosphatidylglycerophosphatase and protein-tyrosine phosphatase dephosphorylates PGP to form phosphatidylglycerol (PG). Last, cardiolipin synthase catalyzes the synthesis of cardiolipin by transferring a phosphatidyl group from a second CDP-diacylglycerol to PG. It requires a divalent metal cation cofactor.

## References
PMID 3027100, PMID 3755721, PMID 3015943, PMID 1721057, PMID 16682971, PMID 16141072